Path2Models BMID000000141199: Biosynthesis of ansamycins
Organism: Desulfurivibrio alkaliphilus (strain DSM 19089 / UNIQEM U267 / AHT2)
1 reaction and 1 gene.
The model assigns no subsystems; reactions are grouped by the KEGG pathway of their KEGG reaction, so a group may be only a fragment of its pathway. Arrows are two-way because the pipeline did not curate directions.

- sedoheptulose 7-phosphate(2-) + 1-deoxy-1-imino-D-erythrose 4-phosphate <=> 3-amino-3-deoxy-D-fructose 6-phosphate + D-ribose 5-phosphate in the intracellular. sedoheptulose-7-phosphate:D-glyceraldehyde-3-phosphate glycolaldehydetransferase (EC 2.2.1.-, 2.2.1.1), encoded by DaAHT2_0470.